Cardiolipin Biosynthesis CL(i-13:0/18:0/19:0/19:0) (SMP0697814)

Organism: Rattus norvegicus
Category: Metabolite Pathway / Metabolic
Propagated by homology from SMP0240064

Description
Cardiolipin (CL) is an important component of the inner mitochondrial membrane where it constitutes about 20% of the total lipid composition. It is essential for the optimal function of numerous enzymes that are involved in mitochondrial energy metabolism (Wikipedia). Cardiolipin biosynthesis occurs mainly in the mitochondria, but there also exists an alternative synthesis route for CDP-diacylglycerol that takes place in the endoplasmic reticulum. This second route may supplement this pathway. All membrane-localized enzymes are coloured dark green in the image. First, dihydroxyacetone phosphate (or glycerone phosphate) from glycolysis is used by the cytosolic enzyme glycerol-3-phosphate dehydrogenase [NAD(+)] to synthesize sn-glycerol 3-phosphate. Second, the mitochondrial outer membrane enzyme glycerol-3-phosphate acyltransferase esterifies an acyl-group to the sn-1 position of sn-glycerol 3-phosphate to form 1-acyl-sn-glycerol 3-phosphate (lysophosphatidic acid or LPA). Third, the enzyme 1-acyl-sn-glycerol-3-phosphate acyltransferase converts LPA into phosphatidic acid (PA or 1,2-diacyl-sn-glycerol 3-phosphate) by esterifying an acyl-group to the sn-2 position of the glycerol backbone. PA is then transferred to the inner mitochondrial membrane to continue cardiolipin synthesis. Fourth, magnesium-dependent phosphatidate cytidylyltransferase catalyzes the conversion of PA into CDP-diacylglycerol. Fifth, CDP-diacylglycerol--glycerol-3-phosphate 3-phosphatidyltransferase synthesizes phosphatidylglycerophosphate (PGP). Sixth, phosphatidylglycerophosphatase and protein-tyrosine phosphatase dephosphorylates PGP to form phosphatidylglycerol (PG). Last, cardiolipin synthase catalyzes the synthesis of cardiolipin by transferring a phosphatidyl group from a second CDP-diacylglycerol to PG. It requires a divalent metal cation cofactor.

References
PMID 15057822, PMID 22673903, PMID 15489334, PMID 15632090